ZS_bin_21_pep (JianfengLiu1/Biohydrogen_GEMs_iMeta): Arginine and proline metabolism
Organism: an organism or community that the file does not name
12 reactions and 8 genes.
The model file names no subsystems; reactions are grouped by the subsystem or pathway that their identifiers have in BiGG, VMH, KEGG or MetaCyc, so a group may be only a fragment of its pathway.

1. Acetylglutamate kinase, EC 2.7.2.8
   N-Acetyl-L-glutamate + ATP -> N-Acetyl-L-glutamyl 5-phosphate + ADP  (cytosol)
   Genes: ZS_bin_21_GM001056

2. N-acetyl-g-glutamyl-phosphate reductase, EC 1.2.1.38
   N-Acetyl-L-glutamate 5-semialdehyde + NADP+ + Phosphate <-> N-Acetyl-L-glutamyl 5-phosphate + H+ + NADPH  (cytosol)
   Genes: ZS_bin_21_GM001057

3. Acetylornithine deacetylase, EC 3.5.1.14, 3.5.1.16
   N2-Acetyl-L-ornithine + H2O -> Acetate + Ornithine  (cytosol)
   Genes: ZS_bin_21_GM000844

4. Ornithine Decarboxylase, EC 4.1.1.17
   H+ + Ornithine -> CO2 + Putrescine  (cytosol)
   Genes: ZS_bin_21_GM000209

5. Putrescine Transaminase, EC 2.6.1.29, 2.6.1.82
   2-Oxoglutarate + Putrescine -> 4-Aminobutanal + L-Glutamate  (cytosol)
   Genes: ZS_bin_21_GM000700

6. Acetylornithine transaminase, EC 2.6.1.11
   N2-Acetyl-L-ornithine + 2-Oxoglutarate <-> N-Acetyl-L-glutamate 5-semialdehyde + L-Glutamate  (cytosol)
   Genes: ZS_bin_21_GM001055

7. Glutamate 5-kinase, EC 2.7.2.11
   ATP + L-Glutamate -> ADP + L-Glutamate 5-phosphate  (cytosol)
   Genes: ZS_bin_21_GM001037

8. Glutamate-5-semialdehyde dehydrogenase, EC 1.2.1.41
   L-Glutamate 5-phosphate + H+ + NADPH -> L-Glutamate 5-semialdehyde + NADP+ + Phosphate  (cytosol)

9. L-glutamate 5-semialdehyde dehydratase (spontaneous)
   L-Glutamate 5-semialdehyde -> 1-Pyrroline-5-carboxylate + H2O + H+  (cytosol)
   Genes: none (spontaneous)

10. 1-pyrroline-5-carboxylate dehydrogenase, EC 1.2.1.88, 1.5.1.12
   1-Pyrroline-5-carboxylate + 2 H2O + NAD+ -> L-Glutamate + H+ + NADH  (cytosol)

11. Arginine decarboxylase, EC 4.1.1.19
   L-Arginine + H+ -> Agmatine + CO2  (cytosol)
   Genes: ZS_bin_21_GM000209

12. Agmatinase, EC 3.5.3.11
   Agmatine + H2O -> Putrescine + Urea  (cytosol)
   Genes: ZS_bin_21_GM000681